L-glutamate degradation V (via hydroxyglutarate) in an organism or community that the file does not name
Subsystem of 370_genome (pavan-kumar-s/community_modelling), a genome-scale metabolic model of an organism or community that the file does not name. It holds 4 reactions and 2 genes.

1. L-Glutamate:NAD+ oxidoreductase (deaminating), EC 1.4.1.3
   H2O + NAD + L-Glutamate ⇌ H+ + NADH + 2-Oxoglutarate + NH3  (cytosol)
   Genes: NODE_3_448806_450119
   KEGG R00243; MetaNetX MNXR100085

2. (S)-alpha-hydroxyglutarate dehydrogenase, EC 1.1.1.399
   NAD + (S)-2-Hydroxyglutarate ⇌ H+ + NADH + 2-Oxoglutarate  (cytosol)
   Genes: NODE_1_1206924_1208111
   MetaNetX MNXR95630

3. rxn11732, EC 1.1.1.399
   NAD + 2-Hydroxyglutarate ⇌ H+ + NADH + 2-Oxoglutarate  (cytosol)
   Genes: NODE_1_1206924_1208111
   KEGG R08198; MetaNetX MNXR111769

4. KETOGLUTREDUCT-RXN, EC 1.1.1.399
   NAD + (R)-2-Hydroxyglutarate ⇌ H+ + NADH + 2-Oxoglutarate  (cytosol)
   Genes: NODE_1_1206924_1208111

Genes: NODE_3_448806_450119, NODE_1_1206924_1208111